A KEGG organism pathway
Organism: Pasteurella multocida subsp. multocida Pm70 (Prokaryotes > Bacteria > other Gammaproteobacteria > Pasteurella)
The steps and any description are KEGG's general ones. This genome's genes are matched to them by orthology.

Reactions
- Hydrogen sulfide => L-Cysteine. O-Acetyl-L-serine + Hydrogen sulfide <=> L-Cysteine + Acetate (R00897, EC 2.5.1.47). Catalysed by cysteine synthase: cysK (PM1693).
- Links Tetrathionate and Thiosulfate. Tetrathionate + 2 e- <=> 2 Thiosulfate (R10150). Catalysed by tetrathionate reductase subunit A: ttrA (PM0721); tetrathionate reductase subunit B: ttrB (PM0723); tetrathionate reductase subunit C: ttrC (PM0722).

Name of this pathway: Sulfur cycle - Pasteurella multocida subsp. multocida Pm70
KEGG pathway pmu01320
Class: Pathway map

Sulfur is one of the six most common chemical elements CHNOPS that constitute living organisms. This map shows a biogeochemical cycle of sulfur compounds and how different microorganisms are responsible for chemical transformations under different environments including atmospheric, hydrospheric and lithospheric environments. Details of chemical reactions and responsible enzymes are shown in map00920 for Sulfur metabolism. Here chemical transformations are represented by KEGG modules, including sulfur reduction from elemental sulfur to hydrogen sulfide by sulfur-reducing bacteria and archaea, sulfide oxidation from hydrogen sulfide to elemental sulfur by sulfur-oxidizing phototrophs, sulfur oxidataion from thiosulfate to sulfate by sulfur-oxidizing chemotrophs, dissimilatory sulfate reduction by sulfate-reducing bacteria and archaea, and assimilatory sulfate reduction by both prokaryotes and eukaryotes excluding animals.

Modules complete in this genome
- Cysteine biosynthesis, serine => cysteine (M00021)
